cardiolipin synthase (part 2 of 4)

Organism: Pseudomonas aeruginosa LESB58

Reactions catalysed
PG(16:0/19:0cycw7) + PG(16:0/15:0cycw5) => Glycerol + CL(16:0/15:0cycw5/16:0/19:0cycw7)
PG(16:1(9Z)/15:0cycw5) + PG(16:0/15:0cycw5) => Glycerol + CL(16:0/15:0cycw5/16:1(9Z)/15:0cycw5)
PG(16:1(9Z)/16:0) + PG(16:0/15:0cycw5) => Glycerol + CL(16:0/15:0cycw5/16:1(9Z)/16:0)
PG(14:0/18:1(9Z)) + PG(18:1(9Z)/19:0cycw7) => Glycerol + CL(18:1(9Z)/19:0cycw7/14:0/18:1(9Z))
PG(14:0/19:0cycw7) + PG(18:1(9Z)/19:0cycw7) => Glycerol + CL(18:1(9Z)/19:0cycw7/14:0/19:0cycw7)
PG(16:1(9Z)/16:1(9Z)) + PG(16:0/15:0cycw5) => Glycerol + CL(16:0/15:0cycw5/16:1(9Z)/16:1(9Z))
PG(17:0cycw7/15:0cycw5) + PG(16:0/15:0cycw5) => Glycerol + CL(16:0/15:0cycw5/17:0cycw7/15:0cycw5)
PG(17:0cycw7/16:0) + PG(16:0/15:0cycw5) => Glycerol + CL(16:0/15:0cycw5/17:0cycw7/16:0)
PG(17:0cycw7/17:0cycw7) + PG(16:0/15:0cycw5) => Glycerol + CL(16:0/15:0cycw5/17:0cycw7/17:0cycw7)
PG(18:1(9Z)/15:0cycw5) + PG(16:0/15:0cycw5) => Glycerol + CL(16:0/15:0cycw5/18:1(9Z)/15:0cycw5)
PG(17:0cycw7/17:0cycw7) + PG(18:1(9Z)/19:0cycw7) => Glycerol + CL(18:1(9Z)/19:0cycw7/17:0cycw7/17:0cycw7)
PG(17:0cycw7/18:1(9Z)) + PG(18:1(9Z)/19:0cycw7) => Glycerol + CL(18:1(9Z)/19:0cycw7/17:0cycw7/18:1(9Z))
PG(18:1(9Z)/16:0) + PG(16:0/15:0cycw5) => Glycerol + CL(16:0/15:0cycw5/18:1(9Z)/16:0)
PG(18:1(9Z)/18:1(9Z)) + PG(16:0/15:0cycw5) => Glycerol + CL(16:0/15:0cycw5/18:1(9Z)/18:1(9Z))
PG(18:1(9Z)/14:0) + PG(18:1(9Z)/19:0cycw7) => Glycerol + CL(18:1(9Z)/19:0cycw7/18:1(9Z)/14:0)
PG(19:0cycw7/15:0cycw5) + PG(16:0/15:0cycw5) => Glycerol + CL(16:0/15:0cycw5/19:0cycw7/15:0cycw5)
PG(19:0cycw7/16:0) + PG(16:0/15:0cycw5) => Glycerol + CL(16:0/15:0cycw5/19:0cycw7/16:0)
PG(19:0cycw7/19:0cycw7) + PG(16:0/15:0cycw5) => Glycerol + CL(16:0/15:0cycw5/19:0cycw7/19:0cycw7)
PG(18:1(9Z)/17:0cycw7) + PG(18:1(9Z)/19:0cycw7) => Glycerol + CL(18:1(9Z)/19:0cycw7/18:1(9Z)/17:0cycw7)
PG(19:0cycw7/14:0) + PG(18:1(9Z)/19:0cycw7) => Glycerol + CL(18:1(9Z)/19:0cycw7/19:0cycw7/14:0)
PG(14:0/14:0) + PG(16:0/16:0) => Glycerol + CL(16:0/16:0/14:0/14:0)
PG(14:0/17:0cycw7) + PG(19:0cycw7/14:0) => Glycerol + CL(19:0cycw7/14:0/14:0/17:0cycw7)
PG(14:0/16:1(9Z)) + PG(16:0/16:0) => Glycerol + CL(16:0/16:0/14:0/16:1(9Z))
PG(14:0/19:0cycw7) + PG(19:0cycw7/14:0) => Glycerol + CL(19:0cycw7/14:0/14:0/19:0cycw7)
PG(14:0/17:0cycw7) + PG(16:0/16:0) => Glycerol + CL(16:0/16:0/14:0/17:0cycw7)
PG(14:0/18:1(9Z)) + PG(16:0/16:0) => Glycerol + CL(16:0/16:0/14:0/18:1(9Z))
PG(14:0/19:0cycw7) + PG(16:0/16:0) => Glycerol + CL(16:0/16:0/14:0/19:0cycw7)
PG(16:0/17:0cycw7) + PG(16:0/16:0) => Glycerol + CL(16:0/16:0/16:0/17:0cycw7)
PG(16:0/18:1(9Z)) + PG(16:0/16:0) => Glycerol + CL(16:0/16:0/16:0/18:1(9Z))
PG(16:0/19:0cycw7) + PG(16:0/16:0) => Glycerol + CL(16:0/16:0/16:0/19:0cycw7)
PG(16:1(9Z)/14:0) + PG(16:0/16:0) => Glycerol + CL(16:0/16:0/16:1(9Z)/14:0)
PG(16:1(9Z)/15:0cycw5) + PG(16:0/16:0) => Glycerol + CL(16:0/16:0/16:1(9Z)/15:0cycw5)
PG(17:0cycw7/14:0) + PG(19:0cycw7/14:0) => Glycerol + CL(19:0cycw7/14:0/17:0cycw7/14:0)
PG(17:0cycw7/17:0cycw7) + PG(19:0cycw7/14:0) => Glycerol + CL(19:0cycw7/14:0/17:0cycw7/17:0cycw7)
PG(16:1(9Z)/16:0) + PG(16:0/16:0) => Glycerol + CL(16:0/16:0/16:1(9Z)/16:0)
PG(16:1(9Z)/16:1(9Z)) + PG(16:0/16:0) => Glycerol + CL(16:0/16:0/16:1(9Z)/16:1(9Z))
PG(18:1(9Z)/14:0) + PG(16:0/16:0) => Glycerol + CL(16:0/16:0/18:1(9Z)/14:0)
PG(16:1(9Z)/17:0cycw7) + PG(16:0/16:0) => Glycerol + CL(16:0/16:0/16:1(9Z)/17:0cycw7)
PG(16:1(9Z)/18:1(9Z)) + PG(16:0/16:0) => Glycerol + CL(16:0/16:0/16:1(9Z)/18:1(9Z))
PG(16:1(9Z)/19:0cycw7) + PG(16:0/16:0) => Glycerol + CL(16:0/16:0/16:1(9Z)/19:0cycw7)
PG(17:0cycw7/14:0) + PG(16:0/16:0) => Glycerol + CL(16:0/16:0/17:0cycw7/14:0)
PG(17:0cycw7/15:0cycw5) + PG(16:0/16:0) => Glycerol + CL(16:0/16:0/17:0cycw7/15:0cycw5)
PG(17:0cycw7/16:0) + PG(16:0/16:0) => Glycerol + CL(16:0/16:0/17:0cycw7/16:0)
PG(17:0cycw7/16:1(9Z)) + PG(16:0/16:0) => Glycerol + CL(16:0/16:0/17:0cycw7/16:1(9Z))
PG(17:0cycw7/17:0cycw7) + PG(16:0/16:0) => Glycerol + CL(16:0/16:0/17:0cycw7/17:0cycw7)
2 PG(19:0cycw7/14:0) => Glycerol + CL(19:0cycw7/14:0/19:0cycw7/14:0)
PG(14:0/15:0cycw5) + PG(19:0cycw7/15:0cycw5) => Glycerol + CL(19:0cycw7/15:0cycw5/14:0/15:0cycw5)
PG(17:0cycw7/18:1(9Z)) + PG(16:0/16:0) => Glycerol + CL(16:0/16:0/17:0cycw7/18:1(9Z))
PG(17:0cycw7/19:0cycw7) + PG(16:0/16:0) => Glycerol + CL(16:0/16:0/17:0cycw7/19:0cycw7)
PG(18:1(9Z)/15:0cycw5) + PG(16:0/16:0) => Glycerol + CL(16:0/16:0/18:1(9Z)/15:0cycw5)
PG(18:1(9Z)/16:0) + PG(16:0/16:0) => Glycerol + CL(16:0/16:0/18:1(9Z)/16:0)
PG(18:1(9Z)/16:1(9Z)) + PG(16:0/16:0) => Glycerol + CL(16:0/16:0/18:1(9Z)/16:1(9Z))
PG(18:1(9Z)/17:0cycw7) + PG(16:0/16:0) => Glycerol + CL(16:0/16:0/18:1(9Z)/17:0cycw7)
PG(18:1(9Z)/18:1(9Z)) + PG(16:0/16:0) => Glycerol + CL(16:0/16:0/18:1(9Z)/18:1(9Z))
PG(18:1(9Z)/19:0cycw7) + PG(16:0/16:0) => Glycerol + CL(16:0/16:0/18:1(9Z)/19:0cycw7)
PG(19:0cycw7/14:0) + PG(16:0/16:0) => Glycerol + CL(16:0/16:0/19:0cycw7/14:0)
PG(19:0cycw7/15:0cycw5) + PG(16:0/16:0) => Glycerol + CL(16:0/16:0/19:0cycw7/15:0cycw5)
PG(19:0cycw7/16:0) + PG(16:0/16:0) => Glycerol + CL(16:0/16:0/19:0cycw7/16:0)
PG(19:0cycw7/16:1(9Z)) + PG(16:0/16:0) => Glycerol + CL(16:0/16:0/19:0cycw7/16:1(9Z))
PG(19:0cycw7/17:0cycw7) + PG(16:0/16:0) => Glycerol + CL(16:0/16:0/19:0cycw7/17:0cycw7)
PG(19:0cycw7/18:1(9Z)) + PG(16:0/16:0) => Glycerol + CL(16:0/16:0/19:0cycw7/18:1(9Z))
PG(14:0/19:0cycw7) + PG(19:0cycw7/15:0cycw5) => Glycerol + CL(19:0cycw7/15:0cycw5/14:0/19:0cycw7)
PG(15:0cycw5/14:0) + PG(19:0cycw7/15:0cycw5) => Glycerol + CL(19:0cycw7/15:0cycw5/15:0cycw5/14:0)
PG(14:0/14:0) + PG(16:0/16:1(9Z)) => Glycerol + CL(16:0/16:1(9Z)/14:0/14:0)
PG(14:0/16:0) + PG(16:0/16:1(9Z)) => Glycerol + CL(16:0/16:1(9Z)/14:0/16:0)
PG(14:0/16:1(9Z)) + PG(16:0/16:1(9Z)) => Glycerol + CL(16:0/16:1(9Z)/14:0/16:1(9Z))
PG(16:0/14:0) + PG(16:0/16:1(9Z)) => Glycerol + CL(16:0/16:1(9Z)/16:0/14:0)
2 PG(16:0/16:1(9Z)) => Glycerol + CL(16:0/16:1(9Z)/16:0/16:1(9Z))
PG(15:0cycw5/17:0cycw7) + PG(19:0cycw7/15:0cycw5) => Glycerol + CL(19:0cycw7/15:0cycw5/15:0cycw5/17:0cycw7)
PG(16:0/19:0cycw7) + PG(19:0cycw7/15:0cycw5) => Glycerol + CL(19:0cycw7/15:0cycw5/16:0/19:0cycw7)
PG(16:1(9Z)/19:0cycw7) + PG(19:0cycw7/15:0cycw5) => Glycerol + CL(19:0cycw7/15:0cycw5/16:1(9Z)/19:0cycw7)
PG(17:0cycw7/15:0cycw5) + PG(19:0cycw7/15:0cycw5) => Glycerol + CL(19:0cycw7/15:0cycw5/17:0cycw7/15:0cycw5)
PG(17:0cycw7/17:0cycw7) + PG(19:0cycw7/15:0cycw5) => Glycerol + CL(19:0cycw7/15:0cycw5/17:0cycw7/17:0cycw7)
PG(16:0/17:0cycw7) + PG(16:0/16:1(9Z)) => Glycerol + CL(16:0/16:1(9Z)/16:0/17:0cycw7)
PG(18:1(9Z)/19:0cycw7) + PG(19:0cycw7/15:0cycw5) => Glycerol + CL(19:0cycw7/15:0cycw5/18:1(9Z)/19:0cycw7)
PG(16:0/18:1(9Z)) + PG(16:0/16:1(9Z)) => Glycerol + CL(16:0/16:1(9Z)/16:0/18:1(9Z))
PG(16:0/19:0cycw7) + PG(16:0/16:1(9Z)) => Glycerol + CL(16:0/16:1(9Z)/16:0/19:0cycw7)
PG(16:1(9Z)/14:0) + PG(16:0/16:1(9Z)) => Glycerol + CL(16:0/16:1(9Z)/16:1(9Z)/14:0)
PG(16:1(9Z)/16:0) + PG(16:0/16:1(9Z)) => Glycerol + CL(16:0/16:1(9Z)/16:1(9Z)/16:0)
PG(19:0cycw7/14:0) + PG(19:0cycw7/15:0cycw5) => Glycerol + CL(19:0cycw7/15:0cycw5/19:0cycw7/14:0)
2 PG(19:0cycw7/15:0cycw5) => Glycerol + CL(19:0cycw7/15:0cycw5/19:0cycw7/15:0cycw5)
PG(16:1(9Z)/16:1(9Z)) + PG(16:0/16:1(9Z)) => Glycerol + CL(16:0/16:1(9Z)/16:1(9Z)/16:1(9Z))
PG(16:1(9Z)/17:0cycw7) + PG(16:0/16:1(9Z)) => Glycerol + CL(16:0/16:1(9Z)/16:1(9Z)/17:0cycw7)
PG(16:1(9Z)/18:1(9Z)) + PG(16:0/16:1(9Z)) => Glycerol + CL(16:0/16:1(9Z)/16:1(9Z)/18:1(9Z))
PG(16:1(9Z)/19:0cycw7) + PG(16:0/16:1(9Z)) => Glycerol + CL(16:0/16:1(9Z)/16:1(9Z)/19:0cycw7)
PG(17:0cycw7/16:0) + PG(16:0/16:1(9Z)) => Glycerol + CL(16:0/16:1(9Z)/17:0cycw7/16:0)
PG(19:0cycw7/16:0) + PG(19:0cycw7/15:0cycw5) => Glycerol + CL(19:0cycw7/15:0cycw5/19:0cycw7/16:0)
PG(19:0cycw7/16:1(9Z)) + PG(19:0cycw7/15:0cycw5) => Glycerol + CL(19:0cycw7/15:0cycw5/19:0cycw7/16:1(9Z))
PG(19:0cycw7/18:1(9Z)) + PG(19:0cycw7/15:0cycw5) => Glycerol + CL(19:0cycw7/15:0cycw5/19:0cycw7/18:1(9Z))
PG(19:0cycw7/19:0cycw7) + PG(19:0cycw7/15:0cycw5) => Glycerol + CL(19:0cycw7/15:0cycw5/19:0cycw7/19:0cycw7)
PG(14:0/14:0) + PG(19:0cycw7/16:0) => Glycerol + CL(19:0cycw7/16:0/14:0/14:0)
PG(14:0/16:0) + PG(19:0cycw7/16:0) => Glycerol + CL(19:0cycw7/16:0/14:0/16:0)
PG(14:0/19:0cycw7) + PG(19:0cycw7/16:0) => Glycerol + CL(19:0cycw7/16:0/14:0/19:0cycw7)
PG(16:0/14:0) + PG(19:0cycw7/16:0) => Glycerol + CL(19:0cycw7/16:0/16:0/14:0)
PG(16:0/17:0cycw7) + PG(19:0cycw7/16:0) => Glycerol + CL(19:0cycw7/16:0/16:0/17:0cycw7)
PG(17:0cycw7/16:1(9Z)) + PG(16:0/16:1(9Z)) => Glycerol + CL(16:0/16:1(9Z)/17:0cycw7/16:1(9Z))
PG(16:1(9Z)/19:0cycw7) + PG(19:0cycw7/16:0) => Glycerol + CL(19:0cycw7/16:0/16:1(9Z)/19:0cycw7)
PG(17:0cycw7/17:0cycw7) + PG(16:0/16:1(9Z)) => Glycerol + CL(16:0/16:1(9Z)/17:0cycw7/17:0cycw7)
PG(18:1(9Z)/16:0) + PG(16:0/16:1(9Z)) => Glycerol + CL(16:0/16:1(9Z)/18:1(9Z)/16:0)
PG(18:1(9Z)/16:1(9Z)) + PG(16:0/16:1(9Z)) => Glycerol + CL(16:0/16:1(9Z)/18:1(9Z)/16:1(9Z))
PG(18:1(9Z)/18:1(9Z)) + PG(16:0/16:1(9Z)) => Glycerol + CL(16:0/16:1(9Z)/18:1(9Z)/18:1(9Z))
PG(17:0cycw7/16:0) + PG(19:0cycw7/16:0) => Glycerol + CL(19:0cycw7/16:0/17:0cycw7/16:0)
PG(17:0cycw7/17:0cycw7) + PG(19:0cycw7/16:0) => Glycerol + CL(19:0cycw7/16:0/17:0cycw7/17:0cycw7)
PG(17:0cycw7/19:0cycw7) + PG(19:0cycw7/16:0) => Glycerol + CL(19:0cycw7/16:0/17:0cycw7/19:0cycw7)
PG(18:1(9Z)/19:0cycw7) + PG(19:0cycw7/16:0) => Glycerol + CL(19:0cycw7/16:0/18:1(9Z)/19:0cycw7)
PG(19:0cycw7/16:0) + PG(16:0/16:1(9Z)) => Glycerol + CL(16:0/16:1(9Z)/19:0cycw7/16:0)
PG(19:0cycw7/16:1(9Z)) + PG(16:0/16:1(9Z)) => Glycerol + CL(16:0/16:1(9Z)/19:0cycw7/16:1(9Z))
PG(19:0cycw7/19:0cycw7) + PG(16:0/16:1(9Z)) => Glycerol + CL(16:0/16:1(9Z)/19:0cycw7/19:0cycw7)
PG(14:0/16:0) + PG(16:0/17:0cycw7) => Glycerol + CL(16:0/17:0cycw7/14:0/16:0)
PG(14:0/17:0cycw7) + PG(16:0/17:0cycw7) => Glycerol + CL(16:0/17:0cycw7/14:0/17:0cycw7)
PG(19:0cycw7/14:0) + PG(19:0cycw7/16:0) => Glycerol + CL(19:0cycw7/16:0/19:0cycw7/14:0)
PG(19:0cycw7/16:1(9Z)) + PG(19:0cycw7/16:0) => Glycerol + CL(19:0cycw7/16:0/19:0cycw7/16:1(9Z))
PG(16:0/14:0) + PG(16:0/17:0cycw7) => Glycerol + CL(16:0/17:0cycw7/16:0/14:0)
2 PG(16:0/17:0cycw7) => Glycerol + CL(16:0/17:0cycw7/16:0/17:0cycw7)
PG(16:1(9Z)/16:1(9Z)) + PG(16:0/17:0cycw7) => Glycerol + CL(16:0/17:0cycw7/16:1(9Z)/16:1(9Z))
PG(16:1(9Z)/17:0cycw7) + PG(16:0/17:0cycw7) => Glycerol + CL(16:0/17:0cycw7/16:1(9Z)/17:0cycw7)
PG(17:0cycw7/14:0) + PG(16:0/17:0cycw7) => Glycerol + CL(16:0/17:0cycw7/17:0cycw7/14:0)
PG(17:0cycw7/16:1(9Z)) + PG(16:0/17:0cycw7) => Glycerol + CL(16:0/17:0cycw7/17:0cycw7/16:1(9Z))
PG(17:0cycw7/18:1(9Z)) + PG(16:0/17:0cycw7) => Glycerol + CL(16:0/17:0cycw7/17:0cycw7/18:1(9Z))
PG(17:0cycw7/19:0cycw7) + PG(16:0/17:0cycw7) => Glycerol + CL(16:0/17:0cycw7/17:0cycw7/19:0cycw7)
PG(18:1(9Z)/17:0cycw7) + PG(16:0/17:0cycw7) => Glycerol + CL(16:0/17:0cycw7/18:1(9Z)/17:0cycw7)
PG(17:0cycw7/17:0cycw7) + PG(16:0/17:0cycw7) => Glycerol + CL(16:0/17:0cycw7/17:0cycw7/17:0cycw7)
PG(18:1(9Z)/18:1(9Z)) + PG(16:0/17:0cycw7) => Glycerol + CL(16:0/17:0cycw7/18:1(9Z)/18:1(9Z))
PG(19:0cycw7/17:0cycw7) + PG(16:0/17:0cycw7) => Glycerol + CL(16:0/17:0cycw7/19:0cycw7/17:0cycw7)
PG(19:0cycw7/19:0cycw7) + PG(16:0/17:0cycw7) => Glycerol + CL(16:0/17:0cycw7/19:0cycw7/19:0cycw7)
PG(14:0/14:0) + PG(16:0/18:1(9Z)) => Glycerol + CL(16:0/18:1(9Z)/14:0/14:0)
PG(14:0/16:0) + PG(16:0/18:1(9Z)) => Glycerol + CL(16:0/18:1(9Z)/14:0/16:0)
PG(14:0/18:1(9Z)) + PG(16:0/18:1(9Z)) => Glycerol + CL(16:0/18:1(9Z)/14:0/18:1(9Z))
PG(16:0/14:0) + PG(16:0/18:1(9Z)) => Glycerol + CL(16:0/18:1(9Z)/16:0/14:0)
PG(16:0/17:0cycw7) + PG(16:0/18:1(9Z)) => Glycerol + CL(16:0/18:1(9Z)/16:0/17:0cycw7)
2 PG(16:0/18:1(9Z)) => Glycerol + CL(16:0/18:1(9Z)/16:0/18:1(9Z))
PG(16:0/19:0cycw7) + PG(16:0/18:1(9Z)) => Glycerol + CL(16:0/18:1(9Z)/16:0/19:0cycw7)
PG(16:1(9Z)/16:1(9Z)) + PG(16:0/18:1(9Z)) => Glycerol + CL(16:0/18:1(9Z)/16:1(9Z)/16:1(9Z))
PG(16:1(9Z)/18:1(9Z)) + PG(16:0/18:1(9Z)) => Glycerol + CL(16:0/18:1(9Z)/16:1(9Z)/18:1(9Z))
PG(17:0cycw7/16:0) + PG(16:0/18:1(9Z)) => Glycerol + CL(16:0/18:1(9Z)/17:0cycw7/16:0)
PG(17:0cycw7/17:0cycw7) + PG(16:0/18:1(9Z)) => Glycerol + CL(16:0/18:1(9Z)/17:0cycw7/17:0cycw7)
PG(17:0cycw7/18:1(9Z)) + PG(16:0/18:1(9Z)) => Glycerol + CL(16:0/18:1(9Z)/17:0cycw7/18:1(9Z))
PG(18:1(9Z)/14:0) + PG(16:0/18:1(9Z)) => Glycerol + CL(16:0/18:1(9Z)/18:1(9Z)/14:0)
PG(18:1(9Z)/16:0) + PG(16:0/18:1(9Z)) => Glycerol + CL(16:0/18:1(9Z)/18:1(9Z)/16:0)
PG(18:1(9Z)/16:1(9Z)) + PG(16:0/18:1(9Z)) => Glycerol + CL(16:0/18:1(9Z)/18:1(9Z)/16:1(9Z))
PG(18:1(9Z)/17:0cycw7) + PG(16:0/18:1(9Z)) => Glycerol + CL(16:0/18:1(9Z)/18:1(9Z)/17:0cycw7)
PG(18:1(9Z)/18:1(9Z)) + PG(16:0/18:1(9Z)) => Glycerol + CL(16:0/18:1(9Z)/18:1(9Z)/18:1(9Z))
PG(19:0cycw7/17:0cycw7) + PG(19:0cycw7/16:0) => Glycerol + CL(19:0cycw7/16:0/19:0cycw7/17:0cycw7)
PG(19:0cycw7/18:1(9Z)) + PG(19:0cycw7/16:0) => Glycerol + CL(19:0cycw7/16:0/19:0cycw7/18:1(9Z))
PG(14:0/14:0) + PG(19:0cycw7/16:1(9Z)) => Glycerol + CL(19:0cycw7/16:1(9Z)/14:0/14:0)
PG(14:0/16:1(9Z)) + PG(19:0cycw7/16:1(9Z)) => Glycerol + CL(19:0cycw7/16:1(9Z)/14:0/16:1(9Z))
PG(14:0/19:0cycw7) + PG(19:0cycw7/16:1(9Z)) => Glycerol + CL(19:0cycw7/16:1(9Z)/14:0/19:0cycw7)
PG(16:1(9Z)/14:0) + PG(19:0cycw7/16:1(9Z)) => Glycerol + CL(19:0cycw7/16:1(9Z)/16:1(9Z)/14:0)
PG(18:1(9Z)/19:0cycw7) + PG(16:0/18:1(9Z)) => Glycerol + CL(16:0/18:1(9Z)/18:1(9Z)/19:0cycw7)
PG(19:0cycw7/16:0) + PG(16:0/18:1(9Z)) => Glycerol + CL(16:0/18:1(9Z)/19:0cycw7/16:0)
PG(19:0cycw7/18:1(9Z)) + PG(16:0/18:1(9Z)) => Glycerol + CL(16:0/18:1(9Z)/19:0cycw7/18:1(9Z))
PG(19:0cycw7/19:0cycw7) + PG(16:0/18:1(9Z)) => Glycerol + CL(16:0/18:1(9Z)/19:0cycw7/19:0cycw7)
PG(14:0/14:0) + PG(16:0/19:0cycw7) => Glycerol + CL(16:0/19:0cycw7/14:0/14:0)
PG(16:1(9Z)/17:0cycw7) + PG(19:0cycw7/16:1(9Z)) => Glycerol + CL(19:0cycw7/16:1(9Z)/16:1(9Z)/17:0cycw7)
PG(17:0cycw7/16:1(9Z)) + PG(19:0cycw7/16:1(9Z)) => Glycerol + CL(19:0cycw7/16:1(9Z)/17:0cycw7/16:1(9Z))
PG(17:0cycw7/17:0cycw7) + PG(19:0cycw7/16:1(9Z)) => Glycerol + CL(19:0cycw7/16:1(9Z)/17:0cycw7/17:0cycw7)
PG(17:0cycw7/19:0cycw7) + PG(19:0cycw7/16:1(9Z)) => Glycerol + CL(19:0cycw7/16:1(9Z)/17:0cycw7/19:0cycw7)
PG(18:1(9Z)/19:0cycw7) + PG(19:0cycw7/16:1(9Z)) => Glycerol + CL(19:0cycw7/16:1(9Z)/18:1(9Z)/19:0cycw7)
PG(19:0cycw7/14:0) + PG(19:0cycw7/16:1(9Z)) => Glycerol + CL(19:0cycw7/16:1(9Z)/19:0cycw7/14:0)
PG(14:0/16:0) + PG(16:0/19:0cycw7) => Glycerol + CL(16:0/19:0cycw7/14:0/16:0)
PG(14:0/19:0cycw7) + PG(16:0/19:0cycw7) => Glycerol + CL(16:0/19:0cycw7/14:0/19:0cycw7)
PG(16:0/14:0) + PG(16:0/19:0cycw7) => Glycerol + CL(16:0/19:0cycw7/16:0/14:0)
PG(16:0/17:0cycw7) + PG(16:0/19:0cycw7) => Glycerol + CL(16:0/19:0cycw7/16:0/17:0cycw7)
PG(16:1(9Z)/16:1(9Z)) + PG(16:0/19:0cycw7) => Glycerol + CL(16:0/19:0cycw7/16:1(9Z)/16:1(9Z))
2 PG(19:0cycw7/16:1(9Z)) => Glycerol + CL(19:0cycw7/16:1(9Z)/19:0cycw7/16:1(9Z))
PG(19:0cycw7/17:0cycw7) + PG(19:0cycw7/16:1(9Z)) => Glycerol + CL(19:0cycw7/16:1(9Z)/19:0cycw7/17:0cycw7)
PG(19:0cycw7/18:1(9Z)) + PG(19:0cycw7/16:1(9Z)) => Glycerol + CL(19:0cycw7/16:1(9Z)/19:0cycw7/18:1(9Z))
PG(14:0/14:0) + PG(19:0cycw7/17:0cycw7) => Glycerol + CL(19:0cycw7/17:0cycw7/14:0/14:0)
PG(16:1(9Z)/19:0cycw7) + PG(16:0/19:0cycw7) => Glycerol + CL(16:0/19:0cycw7/16:1(9Z)/19:0cycw7)
PG(17:0cycw7/16:0) + PG(16:0/19:0cycw7) => Glycerol + CL(16:0/19:0cycw7/17:0cycw7/16:0)
PG(17:0cycw7/17:0cycw7) + PG(16:0/19:0cycw7) => Glycerol + CL(16:0/19:0cycw7/17:0cycw7/17:0cycw7)
PG(17:0cycw7/19:0cycw7) + PG(16:0/19:0cycw7) => Glycerol + CL(16:0/19:0cycw7/17:0cycw7/19:0cycw7)
PG(18:1(9Z)/18:1(9Z)) + PG(16:0/19:0cycw7) => Glycerol + CL(16:0/19:0cycw7/18:1(9Z)/18:1(9Z))
PG(14:0/17:0cycw7) + PG(19:0cycw7/17:0cycw7) => Glycerol + CL(19:0cycw7/17:0cycw7/14:0/17:0cycw7)
PG(14:0/19:0cycw7) + PG(19:0cycw7/17:0cycw7) => Glycerol + CL(19:0cycw7/17:0cycw7/14:0/19:0cycw7)
PG(17:0cycw7/14:0) + PG(19:0cycw7/17:0cycw7) => Glycerol + CL(19:0cycw7/17:0cycw7/17:0cycw7/14:0)
PG(17:0cycw7/19:0cycw7) + PG(19:0cycw7/17:0cycw7) => Glycerol + CL(19:0cycw7/17:0cycw7/17:0cycw7/19:0cycw7)
PG(19:0cycw7/14:0) + PG(19:0cycw7/17:0cycw7) => Glycerol + CL(19:0cycw7/17:0cycw7/19:0cycw7/14:0)
2 PG(19:0cycw7/17:0cycw7) => Glycerol + CL(19:0cycw7/17:0cycw7/19:0cycw7/17:0cycw7)
PG(18:1(9Z)/19:0cycw7) + PG(16:0/19:0cycw7) => Glycerol + CL(16:0/19:0cycw7/18:1(9Z)/19:0cycw7)
PG(19:0cycw7/14:0) + PG(16:0/19:0cycw7) => Glycerol + CL(16:0/19:0cycw7/19:0cycw7/14:0)
PG(19:0cycw7/16:1(9Z)) + PG(16:0/19:0cycw7) => Glycerol + CL(16:0/19:0cycw7/19:0cycw7/16:1(9Z))
PG(19:0cycw7/17:0cycw7) + PG(16:0/19:0cycw7) => Glycerol + CL(16:0/19:0cycw7/19:0cycw7/17:0cycw7)
PG(19:0cycw7/18:1(9Z)) + PG(16:0/19:0cycw7) => Glycerol + CL(16:0/19:0cycw7/19:0cycw7/18:1(9Z))
PG(14:0/14:0) + PG(19:0cycw7/18:1(9Z)) => Glycerol + CL(19:0cycw7/18:1(9Z)/14:0/14:0)
PG(14:0/18:1(9Z)) + PG(19:0cycw7/18:1(9Z)) => Glycerol + CL(19:0cycw7/18:1(9Z)/14:0/18:1(9Z))
PG(14:0/16:1(9Z)) + PG(16:1(9Z)/14:0) => Glycerol + CL(16:1(9Z)/14:0/14:0/16:1(9Z))
PG(14:0/18:1(9Z)) + PG(16:1(9Z)/14:0) => Glycerol + CL(16:1(9Z)/14:0/14:0/18:1(9Z))
PG(14:0/19:0cycw7) + PG(16:1(9Z)/14:0) => Glycerol + CL(16:1(9Z)/14:0/14:0/19:0cycw7)
2 PG(16:1(9Z)/14:0) => Glycerol + CL(16:1(9Z)/14:0/16:1(9Z)/14:0)
PG(14:0/19:0cycw7) + PG(19:0cycw7/18:1(9Z)) => Glycerol + CL(19:0cycw7/18:1(9Z)/14:0/19:0cycw7)
PG(17:0cycw7/17:0cycw7) + PG(16:1(9Z)/14:0) => Glycerol + CL(16:1(9Z)/14:0/17:0cycw7/17:0cycw7)
PG(17:0cycw7/17:0cycw7) + PG(19:0cycw7/18:1(9Z)) => Glycerol + CL(19:0cycw7/18:1(9Z)/17:0cycw7/17:0cycw7)
PG(17:0cycw7/18:1(9Z)) + PG(19:0cycw7/18:1(9Z)) => Glycerol + CL(19:0cycw7/18:1(9Z)/17:0cycw7/18:1(9Z))
PG(18:1(9Z)/14:0) + PG(19:0cycw7/18:1(9Z)) => Glycerol + CL(19:0cycw7/18:1(9Z)/18:1(9Z)/14:0)
PG(18:1(9Z)/14:0) + PG(16:1(9Z)/14:0) => Glycerol + CL(16:1(9Z)/14:0/18:1(9Z)/14:0)
PG(18:1(9Z)/17:0cycw7) + PG(19:0cycw7/18:1(9Z)) => Glycerol + CL(19:0cycw7/18:1(9Z)/18:1(9Z)/17:0cycw7)
PG(18:1(9Z)/18:1(9Z)) + PG(16:1(9Z)/14:0) => Glycerol + CL(16:1(9Z)/14:0/18:1(9Z)/18:1(9Z))
PG(19:0cycw7/14:0) + PG(19:0cycw7/18:1(9Z)) => Glycerol + CL(19:0cycw7/18:1(9Z)/19:0cycw7/14:0)
PG(19:0cycw7/14:0) + PG(16:1(9Z)/14:0) => Glycerol + CL(16:1(9Z)/14:0/19:0cycw7/14:0)
PG(19:0cycw7/19:0cycw7) + PG(16:1(9Z)/14:0) => Glycerol + CL(16:1(9Z)/14:0/19:0cycw7/19:0cycw7)
PG(14:0/15:0cycw5) + PG(16:1(9Z)/15:0cycw5) => Glycerol + CL(16:1(9Z)/15:0cycw5/14:0/15:0cycw5)
PG(14:0/14:0) + PG(19:0cycw7/19:0cycw7) => Glycerol + CL(19:0cycw7/19:0cycw7/14:0/14:0)
PG(14:0/15:0cycw5) + PG(19:0cycw7/19:0cycw7) => Glycerol + CL(19:0cycw7/19:0cycw7/14:0/15:0cycw5)
PG(14:0/16:0) + PG(19:0cycw7/19:0cycw7) => Glycerol + CL(19:0cycw7/19:0cycw7/14:0/16:0)
PG(14:0/16:1(9Z)) + PG(19:0cycw7/19:0cycw7) => Glycerol + CL(19:0cycw7/19:0cycw7/14:0/16:1(9Z))
PG(14:0/17:0cycw7) + PG(19:0cycw7/19:0cycw7) => Glycerol + CL(19:0cycw7/19:0cycw7/14:0/17:0cycw7)
PG(14:0/16:1(9Z)) + PG(16:1(9Z)/15:0cycw5) => Glycerol + CL(16:1(9Z)/15:0cycw5/14:0/16:1(9Z))
PG(15:0cycw5/17:0cycw7) + PG(16:1(9Z)/15:0cycw5) => Glycerol + CL(16:1(9Z)/15:0cycw5/15:0cycw5/17:0cycw7)
PG(15:0cycw5/18:1(9Z)) + PG(16:1(9Z)/15:0cycw5) => Glycerol + CL(16:1(9Z)/15:0cycw5/15:0cycw5/18:1(9Z))
PG(15:0cycw5/19:0cycw7) + PG(16:1(9Z)/15:0cycw5) => Glycerol + CL(16:1(9Z)/15:0cycw5/15:0cycw5/19:0cycw7)
PG(14:0/19:0cycw7) + PG(19:0cycw7/19:0cycw7) => Glycerol + CL(19:0cycw7/19:0cycw7/14:0/19:0cycw7)